metacyc_16_0_correct_with_REVERSE (sthiele/pyasp): jasmonoyl-amino acid conjugates biosynthesis I
Organism: an organism or community that the file does not name
6 reactions.
The model file names no subsystems; reactions are grouped by the subsystem or pathway that their identifiers have in BiGG, VMH, KEGG or MetaCyc, so a group may be only a fragment of its pathway.

1. RXN-10435
   (-)-jasmonate: C12H17O3 + L-isoleucine: C6H13NO2 + ATP: C10H12N5O13P3 <-> H+: H + (-)-jasmonoyl-L-isoleucine: C18H28NO4 + AMP: C10H12N5O7P + diphosphate: HO7P2  (CCO-CYTOSOL)

2. RXN-10439
   a jasmonic acid: C12H17O3 + 1-aminocyclopropane-1-carboxylate: C4H7NO2 + ATP: C10H12N5O13P3 -> a jasmonoyl-1-aminocyclopropane-1 carboxylate: C16H23NO4 + AMP: C10H12N5O7P + diphosphate: HO7P2  (CCO-CYTOSOL)

3. RXN-10435
   a jasmonic acid: C12H17O3 + L-isoleucine: C6H13NO2 + ATP: C10H12N5O13P3 -> a jasmonoyl-isoleucine: C18H29NO4 + AMP: C10H12N5O7P + diphosphate: HO7P2  (CCO-CYTOSOL)

4. RXN-10456
   a jasmonic acid: C12H17O3 + L-phenylalanine: C9H11NO2 + ATP: C10H12N5O13P3 -> a jasmonoyl-phenylalanine: C21H27NO4 + AMP: C10H12N5O7P + diphosphate: HO7P2  (CCO-CYTOSOL)

5. RXN-10457
   a jasmonic acid: C12H17O3 + L-valine: C5H11NO2 + ATP: C10H12N5O13P3 -> a jasmonoyl-valine: C17H27NO4 + AMP: C10H12N5O7P + diphosphate: HO7P2  (CCO-CYTOSOL)

6. RXN-10459
   a jasmonic acid: C12H17O3 + L-leucine: C6H13NO2 + ATP: C10H12N5O13P3 -> a jasmonoyl-leucine: C18H29NO4 + AMP: C10H12N5O7P + diphosphate: HO7P2  (CCO-CYTOSOL)